One subsystem of The Consensus Genome-Scale Metabolic Model of Yeast (hongzhonglu/digital_cell_course), a genome-scale metabolic model of Saccharomyces cerevisiae S288C: 6 reactions and 2 genes.

- 2 hydrogen peroxide -> 2 H2O + oxygen in the cytoplasm. catalase (EC 1.11.1.6), encoded by CTT1. PMID 3536508. KEGG R00009; MetaNetX MNXR96455. KEGG ID curated (PR #220)
- formate + NAD -> CO2 + NADH in the cytoplasm. formate dehydrogenase (EC 1.2.1.2), encoded by FDH1. KEGG R00519; MetaNetX MNXR99475.
- H2O + 2-phosphoglycolate -> phosphate + glycolate in the cytoplasm. 2-phosphoglycolate phosphohydrolase (EC 3.1.3.18), no gene assigned. KEGG R01334; MetaNetX MNXR102543. added after the Biolog update (PR #149); rhea:14369;2-phosphoglycolate_P Source
- 3-oxalomalate(3-) <-> glyoxylate + oxaloacetate in the cytoplasm. 3-oxalomalate glyoxylate-lyase (oxaloacetate-forming) (EC 4.1.3.13), no gene assigned. KEGG R00477; MetaNetX MNXR106549. added after the Biolog update (PR #149); rhea:22032;3-oxalomalate(3-)_C Source
- CoA + H+ + 2-hydroxyglutarate <-> glyoxylate + H2O + propionyl-CoA in the cytoplasm. seed:rxn00681, no gene assigned. MetaNetX MNXR134240. metabolites observed in metabolomics data (PR #156) | model.S(400,3932) curated (PR #222) | model.S(601,3932) curated (PR #222) | model.S(610,3932) curated (PR #222)
- glyoxylate + H2O + propionyl-CoA -> CoA + H+ + (2R,3S)-3-methylmalate in the cytoplasm. malate/beta-methylmalate synthase (EC 2.3.3.-), no gene assigned. MetaNetX MNXR121603. metabolites observed in metabolomics data (PR #156)

Subsystem: Glyoxylate and dicarboxylate metabolism